One subsystem of Generic genome-scale metabolic model of Homo sapiens (QuantitativeBiology/ai-hackathon-humangem), a genome-scale metabolic model of Homo sapiens: 251 reactions and 6 genes.

1. Hydrolysis of Alanylalanine, EC 3.4.13.18
   H2O + D-alanyl-D-alanine -> 2 alanine  (cytosol)
   Genes: CNDP2
   Evidence: PMID 6993048, 4652039, 4919261, 20178671, 12473676

2. Hydrolysis of Glycylycine, EC 3.4.13.-
   H2O + Glycyl-Glycine -> 2 glycine  (cytosol)
   Genes: CNDP2 or CNDP1
   Evidence: PMID 6993048, 4652039, 4919261, 20178671, 12473676

3. Hydrolysis of Glycylsarcosine, EC 3.4.14.9
   H2O + Glycylsarcosine -> glycine + sarcosine  (cytosol)
   Genes: TPP1
   Evidence: PMID 6746633, 4778946, 7171621, 3293467

4. Hydrolysis of Leucylleucine, EC 3.4.11.-
   H2O + Leucylleucine -> 2 leucine  (cytosol)
   Genes: LAP3
   Evidence: PMID 1908238, 1931152

5. Hydrolysis of Glycylproline, EC 3.4.13.9
   H2O + L-Prolinylglycine -> glycine + proline  (cytosol)
   Genes: PEPD
   Evidence: PMID 15552267

6. Hydrolysis of Leucylglycine
   H2O + Leucyl-Glycine -> glycine + leucine  (cytosol)
   Note: most probable reaction. added during gap filling.

7. Hydrolysis of AlaArgCys
   2 H2O + Alanyl-Arginyl-Cysteine -> alanine + arginine + cysteine  (cytosol)

8. Hydrolysis of ArgAlaAla
   arginine + D-alanyl-D-alanine -> H2O + Arginyl-Alanyl-Alanine  (cytosol)

9. Hydrolysis of ArgGlyGly
   arginine + Glycyl-Glycine -> H2O + Arginyl-Glycyl-Glycine  (cytosol)

10. Hydrolysis of AlaArgGly
   2 H2O + Alanyl-Arginyl-Glycine -> alanine + arginine + glycine  (cytosol)

11. Hydrolysis of AlaAsnLeu
   2 H2O + Alanyl-Asparaginyl-Leucine -> alanine + asparagine + leucine  (cytosol)

12. Hydrolysis of AlaGlyLys
   2 H2O + Alanyl-Glycyl-Lysine -> alanine + glycine + lysine  (cytosol)

13. Hydrolysis of AlaHisAla
   2 H2O + Alanyl-Histidyl-Alanine -> 2 alanine + histidine  (cytosol)

14. Hydrolysis of AlaLysThr
   2 H2O + Alanyl-Lysine-Threonine -> alanine + lysine + threonine  (cytosol)

15. Hydrolysis of ArgAlaPhe
   2 H2O + Arginyl-Alanine-Phenylalanine -> alanine + arginine + phenylalanine  (cytosol)

16. Hydrolysis of ArgAlaThr
   2 H2O + Arginyl-Alanyl-Threonine -> alanine + arginine + threonine  (cytosol)

17. Hydrolysis of ArgArg
   H2O + Arginyl-Arginine -> 2 arginine  (cytosol)

18. Hydrolysis of ArgArgLys
   2 H2O + Arginyl-Arginyl-Lysine -> 2 arginine + lysine  (cytosol)

19. Hydrolysis of ArgArgMet
   2 H2O + Arginyl-Arginyl-Metheonine -> 2 arginine + methionine  (cytosol)

20. Hydrolysis of ArgCysGly
   2 H2O + Arginyl-Cystinyl-Glycine -> arginine + cysteine + glycine  (cytosol)

21. Hydrolysis of ArgCysSer
   2 H2O + Arginyl-Cystinyl-Serine -> arginine + cysteine + serine  (cytosol)

22. Hydrolysis of ArgGluGlu
   2 H2O + Arginyl-Glutamyl-Glutamate -> arginine + 2 glutamate  (cytosol)

23. Hydrolysis of ArgGluPro
   2 H2O + Arginyl-Glutamyl-Proline -> arginine + glutamate + proline  (cytosol)

24. Hydrolysis of ArgHisThr
   2 H2O + Arginyl-Histidyl-Threonine -> arginine + histidine + threonine  (cytosol)

25. Hydrolysis of ArgLeuPhe
   2 H2O + Arginyl-Leucyl-Phenylalanine -> arginine + leucine + phenylalanine  (cytosol)

26. Hydrolysis of ArgLysAsp
   2 H2O + Arginyl-Lysyl-Aspartate -> arginine + aspartate + lysine  (cytosol)

27. Hydrolysis of ArgPheArg
   2 H2O + Arginyl-Phenylalanine-Arginine -> 2 arginine + phenylalanine  (cytosol)

28. Hydrolysis of ArgProMet
   2 H2O + Arginyl-Prolyl-Methionine -> arginine + methionine + proline  (cytosol)

29. Hydrolysis of ArgProThr
   2 H2O + Arginyl-Prolyl-Threonine -> arginine + proline + threonine  (cytosol)

30. Hydrolysis of ArgSerSer
   2 H2O + Arginyl-Seryl-Serine -> arginine + 2 serine  (cytosol)

31. Hydrolysis of ArgTyrVal
   2 H2O + Arginyl-Tyrosyl-Valine -> arginine + tyrosine + valine  (cytosol)

32. Hydrolysis of ArgValCys
   2 H2O + Arginyl-Valyl-Cysteine -> arginine + cysteine + valine  (cytosol)

33. Hydrolysis of ArgValTrp
   2 H2O + Arginyl-Valyl-Tryptophan -> arginine + tryptophan + valine  (cytosol)

34. Hydrolysis of TrpGlyLeu
   tryptophan + Glycylleucine -> H2O + Tryptophanyl-Glycyl-Leucine  (cytosol)

35. Hydrolysis of TrpGlyPhe
   tryptophan + Glycyl-Phenylalanine -> H2O + Tryptophanyl-Glycyl-Phenylalanine  (cytosol)

36. Hydrolysis of TrpProGly
   tryptophan + L-Prolinylglycine -> H2O + Tryptophanyl-Prolyl-Glycine  (cytosol)

37. Hydrolysis of AsnAsnArg
   2 H2O + Asparaginyl-Asparaginyl-Arginine -> arginine + 2 asparagine  (cytosol)

38. Hydrolysis of AsnCysCys
   2 H2O + Asparaginyl-Cysteinyl-Cysteine -> asparagine + 2 cysteine  (cytosol)

39. Hydrolysis of AsnMetPro
   2 H2O + Asparaginyl-Methionyl-Proline -> asparagine + methionine + proline  (cytosol)

40. Hydrolysis of AsnPheAsp
   2 H2O + Asparaginyl-Phenylalanyl-Aspartate -> asparagine + aspartate + phenylalanine  (cytosol)

41. Hydrolysis of AsnPheCys
   2 H2O + Asparaginyl-Phenylalanyl-Cysteine -> asparagine + cysteine + phenylalanine  (cytosol)

42. Hydrolysis of AsnTyrGly
   2 H2O + Asparaginyl-Tyrosyl-Glycine -> asparagine + glycine + tyrosine  (cytosol)

43. Hydrolysis of AsnTyrPhe
   2 H2O + Asparaginyl-Tyrosyl-Phenylalanine -> asparagine + phenylalanine + tyrosine  (cytosol)

44. Hydrolysis of AsnTyrThr
   2 H2O + Asparaginyl-Tyrosyl-Threonine -> asparagine + threonine + tyrosine  (cytosol)

45. Hydrolysis of AspAlaArg
   2 H2O + Aspartyl-Alanyl-Arginine -> alanine + arginine + aspartate  (cytosol)

46. Hydrolysis of AspAsnGlu
   2 H2O + Aspartyl-Asparaginyl-Glutamate -> asparagine + aspartate + glutamate  (cytosol)

47. Hydrolysis of AspGlu
   H2O + Aspartyl-Glutamate -> aspartate + glutamate  (cytosol)

48. Hydrolysis of AspGluPro
   2 H2O + Aspartyl-Glutamyl-Proline -> aspartate + glutamate + proline  (cytosol)

49. Hydrolysis of AspGluTrp
   2 H2O + Aspartyl-Glutamyl-Tryptophan -> aspartate + glutamate + tryptophan  (cytosol)

50. Hydrolysis of AspHisCys
   2 H2O + Aspartyl-Histidyl-Cysteine -> aspartate + cysteine + histidine  (cytosol)

51. Hydrolysis of AspHisPro
   2 H2O + Aspartyl-Histidyl-Proline -> aspartate + histidine + proline  (cytosol)

52. Hydrolysis of AspLysGlu
   2 H2O + Aspartyl-Lysyl-Glutamate -> aspartate + glutamate + lysine  (cytosol)

53. Hydrolysis of AspLysHis
   2 H2O + Aspartyl-Lysyl-Histidine -> aspartate + histidine + lysine  (cytosol)

54. Hydrolysis of AspMetAsp
   2 H2O + Aspartyl-Methionyl-Aspartate -> 2 aspartate + methionine  (cytosol)

55. Hydrolysis of AspProLys
   2 H2O + Aspartyl-Prolyl-Lysine -> aspartate + lysine + proline  (cytosol)

56. Hydrolysis of AspValAsn
   2 H2O + Aspartyl-Valyl-Asparagine -> asparagine + aspartate + valine  (cytosol)

57. Hydrolysis of CysAsnMet
   2 H2O + Cystyl-Asparaginyl-Methionine -> asparagine + cysteine + methionine  (cytosol)

58. Hydrolysis of CysAspPhe
   2 H2O + Cystyl-Aspartyl-Phenylalanine -> aspartate + cysteine + phenylalanine  (cytosol)

59. Hydrolysis of CysCys
   H2O + Cystyl-Cysteine -> 2 cysteine  (cytosol)

60. Hydrolysis of CysGlnMet
   2 H2O + Cystyl-Glutaminyl-Methionine -> cysteine + glutamine + methionine  (cytosol)

61. Hydrolysis of CysGluHis
   2 H2O + Cystyl-Glutamyl-Histidine -> cysteine + glutamate + histidine  (cytosol)

62. Hydrolysis of CysGluTrp
   2 H2O + Cystyl-Glutamyl-Tryptophan -> cysteine + glutamate + tryptophan  (cytosol)

63. Hydrolysis of CysLeuThr
   2 H2O + Cystyl-Leucyl-Threonine -> cysteine + leucine + threonine  (cytosol)

64. Hydrolysis of CysSerMet
   2 H2O + Cystyl-Seryl-Methionine -> cysteine + methionine + serine  (cytosol)

65. Hydrolysis of CysTyrAsn
   2 H2O + Cystyl-Tyrosyl-Asparagine -> asparagine + cysteine + tyrosine  (cytosol)

66. Hydrolysis of GlnAsnGln
   2 H2O + Glutaminyl-Asparaginyl-Glutamine -> asparagine + 2 glutamine  (cytosol)

67. Hydrolysis of GlnHisHis
   2 H2O + Glutaminyl-Histidyl-Histidine -> glutamine + 2 histidine  (cytosol)

68. Hydrolysis of GlnHisLys
   2 H2O + Glutaminyl-Histidyl-Lysine -> glutamine + histidine + lysine  (cytosol)

69. Hydrolysis of GlnLysLys
   2 H2O + Glutaminyl-Lysyl-Lysine -> glutamine + 2 lysine  (cytosol)

70. Hydrolysis of GlnLysTrp
   2 H2O + Glutaminyl-Lysyl-Tryptophan -> glutamine + lysine + tryptophan  (cytosol)

71. Hydrolysis of GlnProGlu
   2 H2O + Glutaminyl-Prolyl-Glutamate -> glutamate + glutamine + proline  (cytosol)

72. Hydrolysis of GlnTrpGlu
   2 H2O + Glutaminyl-Tryptophanyl-Glutamate -> glutamate + glutamine + tryptophan  (cytosol)

73. Hydrolysis of GlnTyrLeu
   2 H2O + Glutaminyl-Tyrosyl-Leucine -> glutamine + leucine + tyrosine  (cytosol)

74. Hydrolysis of GluArgLeu
   2 H2O + Glutamyl-Arginyl-Leucine -> arginine + glutamate + leucine  (cytosol)

75. Hydrolysis of GluAsnLeu
   2 H2O + Glutamyl-Asparaginyl-Leucine -> asparagine + glutamate + leucine  (cytosol)

76. Hydrolysis of GluGlu
   H2O + Glutamyl-Glutamate -> 2 glutamate  (cytosol)

77. Hydrolysis of GluIleLys
   2 H2O + Glutamyl-Isoleucyl-Lysine -> glutamate + isoleucine + lysine  (cytosol)

78. Hydrolysis of GluLeu
   H2O + Glutamyl-Leucine -> glutamate + leucine  (cytosol)

79. Hydrolysis of GluMet
   H2O + Glutamyl-Methionine -> glutamate + methionine  (cytosol)

80. Hydrolysis of GluMetHis
   2 H2O + Glutamyl-Methioninyl-Histidine -> glutamate + histidine + methionine  (cytosol)

81. Hydrolysis of GluThr
   H2O + Glutamyl-Threonine -> glutamate + threonine  (cytosol)

82. Hydrolysis of GluThrLys
   2 H2O + Glutamyl-Threonyl-Lysine -> glutamate + lysine + threonine  (cytosol)

83. Hydrolysis of GluTrpAla
   2 H2O + Glutamyl-Tryptophanyl-Alanine -> alanine + glutamate + tryptophan  (cytosol)

84. Hydrolysis of GlyHisAsn
   2 H2O + Glycyl-Histidyl-Asparagine -> asparagine + glycine + histidine  (cytosol)

85. Hydrolysis of GlyHisLys
   2 H2O + Glycyl-Histidyl-Lysine -> glycine + histidine + lysine  (cytosol)

86. Hydrolysis of GlyLysCys
   2 H2O + Glycyl-Lysyl-Cysteine -> cysteine + glycine + lysine  (cytosol)

87. Hydrolysis of GlyLysPhe
   2 H2O + Glycyl-Lysyl-Phenylalanine -> glycine + lysine + phenylalanine  (cytosol)

88. Hydrolysis of GlyTyrLys
   2 H2O + Glycyl-Tyrosyl-Lysine -> glycine + lysine + tyrosine  (cytosol)

89. Hydrolysis of GlyValHis
   2 H2O + Glycyl-Valyl-Histidine -> glycine + histidine + valine  (cytosol)

90. Hydrolysis of HisArgCys
   2 H2O + Histidyl-Arginyl-Cysteine -> arginine + cysteine + histidine  (cytosol)

91. Hydrolysis of HisArgSer
   2 H2O + Histidyl-Arginyl-Serine -> arginine + histidine + serine  (cytosol)

92. Hydrolysis of HisAsp
   H2O + Histidyl-Aspartate -> aspartate + histidine  (cytosol)

93. Hydrolysis of HisCysCys
   2 H2O + Histidyl-Cystyl-Cysteine -> 2 cysteine + histidine  (cytosol)

94. Hydrolysis of HisGlnAla
   2 H2O + Histidyl-Glutaminyl-Alanine -> alanine + glutamine + histidine  (cytosol)

95. Hydrolysis of HisGlu
   H2O + Histidyl-Glutamate -> glutamate + histidine  (cytosol)

96. Hydrolysis of HisGluGln
   2 H2O + Histidyl-Glutamyl-Glutamine -> glutamate + glutamine + histidine  (cytosol)

97. Hydrolysis of HisGlyLys
   2 H2O + Histidyl-Glycyl-Lysine -> glycine + histidine + lysine  (cytosol)

98. Hydrolysis of HisHisLys
   2 H2O + Histidyl-Histidyl-Lysine -> 2 histidine + lysine  (cytosol)

99. Hydrolysis of HisLysAla
   2 H2O + Histidyl-Lysyl-Alanine -> alanine + histidine + lysine  (cytosol)

100. Hydrolysis of HisLysGlu
   2 H2O + Histidyl-Lysyl-Glutamate -> glutamate + histidine + lysine  (cytosol)

101. Hydrolysis of HisLysIle
   2 H2O + Histidyl-Lysyl-Isoleucine -> histidine + isoleucine + lysine  (cytosol)

102. Hydrolysis of HisLysThr
   2 H2O + Histidyl-Lysyl-Threonine -> histidine + lysine + threonine  (cytosol)

103. Hydrolysis of HisLysVal
   2 H2O + Histidyl-Lysyl-Valine -> histidine + lysine + valine  (cytosol)

104. Hydrolysis of HisMet
   H2O + Histidyl-Methionine -> histidine + methionine  (cytosol)

105. Hydrolysis of HisMetGln
   2 H2O + Histidyl-Methionyl-Glutamine -> glutamine + histidine + methionine  (cytosol)

106. Hydrolysis of HisPheArg
   2 H2O + Histidyl-Phenylalanyl-Arginine -> arginine + histidine + phenylalanine  (cytosol)

107. Hydrolysis of HisProLys
   2 H2O + Histidyl-Prolyl-Lysine -> histidine + lysine + proline  (cytosol)

108. Hydrolysis of HisTrpHis
   2 H2O + Histidyl-Tryptophanyl-Histidine -> 2 histidine + tryptophan  (cytosol)

109. Hydrolysis of IleArgIle
   2 H2O + Isoleucyl-Arginyl-Isoleucine -> arginine + 2 isoleucine  (cytosol)

110. Hydrolysis of IleAsnHis
   2 H2O + Isoleucyl-Asparaginyl-Histidine -> asparagine + histidine + isoleucine  (cytosol)

111. Hydrolysis of IleAsp
   H2O + Isolecyl-Aspartate -> aspartate + isoleucine  (cytosol)

112. Hydrolysis of IleGlnGlu
   2 H2O + Isolecyl-Glutaminyl-Glutamate -> glutamate + glutamine + isoleucine  (cytosol)

113. Hydrolysis of IleGlyArg
   2 H2O + Isolecyl-Glycyl-Arginine -> arginine + glycine + isoleucine  (cytosol)

114. Hydrolysis of IleProLys
   2 H2O + Isolecyl-Prolyl-Lysine -> isoleucine + lysine + proline  (cytosol)

115. Hydrolysis of IleSerArg
   2 H2O + Isolecyl-Seryl-Arginine -> arginine + isoleucine + serine  (cytosol)

116. Hydrolysis of IleTrpTyr
   2 H2O + Isolecyl-Tryptophanyl-Tyrosine -> isoleucine + tryptophan + tyrosine  (cytosol)

117. Hydrolysis of LeuAlaArg
   2 H2O + Leucyl-Alanyl-Arginine -> alanine + arginine + leucine  (cytosol)

118. Hydrolysis of LeuAsnAsp
   2 H2O + Leucyl-Asparaginyl-Aspartate -> asparagine + aspartate + leucine  (cytosol)

119. Hydrolysis of LeuAspLys
   2 H2O + Leucyl-Aspartyl-Lysine -> aspartate + leucine + lysine  (cytosol)

120. Hydrolysis of LeuLeuTrp
   2 H2O + Leucyl-Leucyl-Tryptophan -> 2 leucine + tryptophan  (cytosol)

121. Hydrolysis of LeuPro
   H2O + Leucyl-Proline -> leucine + proline  (cytosol)

122. Hydrolysis of LeuProArg
   2 H2O + Leucyl-Prolyl-Arginine -> arginine + leucine + proline  (cytosol)

123. Hydrolysis of LeuSerTrp
   2 H2O + Leucyl-Seryl-Tryptophan -> leucine + serine + tryptophan  (cytosol)

124. Hydrolysis of LeuTrp
   H2O + Leucyl-Tryptophan -> leucine + tryptophan  (cytosol)

125. Hydrolysis of LeuTrpArg
   2 H2O + Leucyl-Tryptophanyl-Arginine -> arginine + leucine + tryptophan  (cytosol)

126. Hydrolysis of LeuTyrTyr
   2 H2O + Leucyl-Tyrosyl-Tyrosine -> leucine + 2 tyrosine  (cytosol)

127. Hydrolysis of LeuVal
   H2O + Leucyl-Valine -> leucine + valine  (cytosol)

128. Hydrolysis of LysArgLeu
   2 H2O + Lysyl-Arginyl-Leucine -> arginine + leucine + lysine  (cytosol)

129. Hydrolysis of LysCysHis
   2 H2O + Lysyl-Cysteinyl-Histidine -> cysteine + histidine + lysine  (cytosol)

130. Hydrolysis of LysGlnPhe
   2 H2O + Lysyl-Glutaminyl-Phenylalanine -> glutamine + lysine + phenylalanine  (cytosol)

131. Hydrolysis of LysGluGlu
   2 H2O + Lysyl-Glutamyl-Glutamate -> 2 glutamate + lysine  (cytosol)

132. Hydrolysis of LysLysLys
   2 H2O + Lysyl-Lysyl-Lysine -> 3 lysine  (cytosol)

133. Hydrolysis of LysPheIle
   2 H2O + Lysyl-Phenylalanyl-Isoleucine -> isoleucine + lysine + phenylalanine  (cytosol)

134. Hydrolysis of LysTrpArg
   2 H2O + Lysyl-Tryptophanyl-Arginine -> arginine + lysine + tryptophan  (cytosol)

135. Hydrolysis of LysTyrIle
   2 H2O + Lysyl-Tyrosyl-Isoleucine -> isoleucine + lysine + tyrosine  (cytosol)

136. Hydrolysis of LysValPhe
   2 H2O + Lysyl-Valyl-Phenylalanine -> lysine + phenylalanine + valine  (cytosol)

137. Hydrolysis of LysValTrp
   2 H2O + Lysyl-Valyl-Tryptophan -> lysine + tryptophan + valine  (cytosol)

138. Hydrolysis of MetArgLeu
   2 H2O + Methionyl-Arginyl-Leucine -> arginine + leucine + methionine  (cytosol)

139. Hydrolysis of MetAsnTyr
   2 H2O + Methionyl-Asparaginyl-Tyrosine -> asparagine + methionine + tyrosine  (cytosol)

140. Hydrolysis of MetGlnTyr
   2 H2O + Methionyl-Glutaminyl-Tyrosine -> glutamine + methionine + tyrosine  (cytosol)

141. Hydrolysis of MetGlyArg
   2 H2O + Methionyl-Glycyl-Arginine -> arginine + glycine + methionine  (cytosol)

142. Hydrolysis of MetHisLys
   2 H2O + Methionyl-Histidyl-Lysine -> histidine + lysine + methionine  (cytosol)

143. Hydrolysis of MetMetIle
   2 H2O + Methionyl-Methionyl-Isoleucine -> isoleucine + 2 methionine  (cytosol)

144. Hydrolysis of MetPheArg
   2 H2O + Methionyl-Phenylalanyl-Arginine -> arginine + methionine + phenylalanine  (cytosol)

145. Hydrolysis of MetTrpPhe
   2 H2O + Methionyl-Tryptophanyl-Phenylalanine -> methionine + phenylalanine + tryptophan  (cytosol)

146. Hydrolysis of PheAsnMet
   2 H2O + Phenylalanyl-Asparaginyl-Methionine -> asparagine + methionine + phenylalanine  (cytosol)

147. Hydrolysis of PheAsp
   H2O + Phenylalanyl-Aspartate -> aspartate + phenylalanine  (cytosol)

148. Hydrolysis of PheGlnPhe
   2 H2O + Phenylalanyl-Glutaminyl-Phenylalanine -> glutamine + 2 phenylalanine  (cytosol)

149. Hydrolysis of PheLeu
   H2O + Phenylalanyl-Leucine -> leucine + phenylalanine  (cytosol)

150. Hydrolysis of PheLeuAsp
   2 H2O + Phenylalanyl-Leucyl-Aspartate -> aspartate + leucine + phenylalanine  (cytosol)

151. Hydrolysis of PheLeuHis
   2 H2O + Phenylalanyl-Leucyl-Histidine -> histidine + leucine + phenylalanine  (cytosol)

152. Hydrolysis of PheLysAla
   2 H2O + Phenylalanyl-Lysyl-Alanine -> alanine + lysine + phenylalanine  (cytosol)

153. Hydrolysis of PheLysPro
   2 H2O + Phenylalanyl-Lysyl-Proline -> lysine + phenylalanine + proline  (cytosol)

154. Hydrolysis of PhePhe
   H2O + Phenylalanyl-Phenylalanine -> 2 phenylalanine  (cytosol)

155. Hydrolysis of PhePheAsn
   2 H2O + Phenylalanyl-Phenylalaninyl-Asparagine -> asparagine + 2 phenylalanine  (cytosol)

156. Hydrolysis of PhePheThr
   2 H2O + Phenylalanyl-Phenylalaninyl-Threonine -> 2 phenylalanine + threonine  (cytosol)

157. Hydrolysis of PheProArg
   2 H2O + Phenylalanyl-Prolyl-Arginine -> arginine + phenylalanine + proline  (cytosol)

158. Hydrolysis of PheSerTrp
   2 H2O + Phenylalanyl-Seryl-Tryptophan -> phenylalanine + serine + tryptophan  (cytosol)

159. Hydrolysis of PheThrLys
   2 H2O + Phenylalanyl-Threonyl-Lysine -> lysine + phenylalanine + threonine  (cytosol)

160. Hydrolysis of PheTrpLeu
   2 H2O + Phenylalanyl-Tryptophanyl-Leucine -> leucine + phenylalanine + tryptophan  (cytosol)

161. Hydrolysis of PheTyr
   H2O + Phenylalanyl-Tyrosine -> phenylalanine + tyrosine  (cytosol)

162. Hydrolysis of PheTyrGln
   2 H2O + Phenylalanyl-Tyrosinyl-Glutamine -> glutamine + phenylalanine + tyrosine  (cytosol)

163. Hydrolysis of PheTyrLys
   2 H2O + Phenylalanyl-Tyrosinyl-Lysine -> lysine + phenylalanine + tyrosine  (cytosol)

164. Hydrolysis of ProArgAsp
   2 H2O + Prolyl-Arginyl-Aspartate -> arginine + aspartate + proline  (cytosol)

165. Hydrolysis of ProArgCys
   2 H2O + Prolyl-Arginyl-Cysteine -> arginine + cysteine + proline  (cytosol)

166. Hydrolysis of ProAsnCys
   2 H2O + Prolyl-Asparaginyl-Cysteine -> asparagine + cysteine + proline  (cytosol)

167. Hydrolysis of ProCys
   H2O + Prolyl-Cysteine -> cysteine + proline  (cytosol)

168. Hydrolysis of ProGlnPro
   2 H2O + Prolyl-Glutaminyl-Proline -> glutamine + 2 proline  (cytosol)

169. Hydrolysis of ProGluLys
   2 H2O + Prolyl-Glutamatsyl-Lysine -> glutamate + lysine + proline  (cytosol)

170. Hydrolysis of ProHis
   H2O + Prolyl-Histidine -> histidine + proline  (cytosol)

171. Hydrolysis of ProHisTyr
   2 H2O + Prolyl-Histidyl-Tyrosine -> histidine + proline + tyrosine  (cytosol)

172. Hydrolysis of ProLeuArg
   2 H2O + Prolyl-Leucyl-Arginine -> arginine + leucine + proline  (cytosol)

173. Hydrolysis of ProLysPro
   2 H2O + Prolyl-Lysyl-Proline -> lysine + 2 proline  (cytosol)

174. Hydrolysis of ProPhe
   H2O + Prolyl-Phenylalanine -> phenylalanine + proline  (cytosol)

175. Hydrolysis of ProProArg
   2 H2O + Prolyl-Prolyl-Arginine -> arginine + 2 proline  (cytosol)

176. Hydrolysis of ProProPro
   2 H2O + Prolyl-Prolyl-Proline -> 3 proline  (cytosol)

177. Hydrolysis of ProTrpLys
   2 H2O + Prolyl-Tryptophanyl-Lysine -> lysine + proline + tryptophan  (cytosol)

178. Hydrolysis of ProTrpThr
   2 H2O + Prolyl-Tryptophanyl-Threonine -> proline + threonine + tryptophan  (cytosol)

179. Hydrolysis of ProValGln
   2 H2O + Prolyl-Valyl-Glutamine -> glutamine + proline + valine  (cytosol)

180. Hydrolysis of SerArgAla
   2 H2O + Seryl-Arginyl-Alanine -> alanine + arginine + serine  (cytosol)

181. Hydrolysis of SerArgTrp
   2 H2O + Seryl-Arginyl-Tryptophan -> arginine + serine + tryptophan  (cytosol)

182. Hydrolysis of SerCysArg
   2 H2O + Seryl-Cysteinyl-Arginine -> arginine + cysteine + serine  (cytosol)

183. Hydrolysis of SerGlyGlu
   2 H2O + Seryl-Glycyl-Glutamate -> glutamate + glycine + serine  (cytosol)

184. Hydrolysis of SerLysHis
   2 H2O + Seryl-Lysyl-Histidine -> histidine + lysine + serine  (cytosol)

185. Hydrolysis of SerPheLys
   2 H2O + Seryl-Phenylalanyl-Lysine -> lysine + phenylalanine + serine  (cytosol)

186. Hydrolysis of SerTrpHis
   2 H2O + Seryl-Tryptophanyl-Histidine -> histidine + serine + tryptophan  (cytosol)

187. Hydrolysis of ThrArgTyr
   2 H2O + Threonyl-Arginyl-Tyrosine -> arginine + threonine + tyrosine  (cytosol)

188. Hydrolysis of ThrAsnTyr
   2 H2O + Threonyl-Asparaginyl-Tyrosine -> asparagine + threonine + tyrosine  (cytosol)

189. Hydrolysis of ThrGlnGlu
   2 H2O + Threonyl-Glutaminyl-Glutamate -> glutamate + glutamine + threonine  (cytosol)

190. Hydrolysis of ThrGlnTyr
   2 H2O + Threonyl-Glutaminyl-Tyrosine -> glutamine + threonine + tyrosine  (cytosol)

191. Hydrolysis of ThrHisHis
   2 H2O + Threonyl-Histidinyl-Histidine -> 2 histidine + threonine  (cytosol)

192. Hydrolysis of ThrIleArg
   2 H2O + Threonyl-Isoleucyl-Arginine -> arginine + isoleucine + threonine  (cytosol)

193. Hydrolysis of ThrMetArg
   2 H2O + Threonyl-Methionyl-Arginine -> arginine + methionine + threonine  (cytosol)

194. Hydrolysis of ThrPheArg
   2 H2O + Threonyl-Phenylalanyl-Arginine -> arginine + phenylalanine + threonine  (cytosol)

195. Hydrolysis of ThrSerArg
   2 H2O + Threonyl-Seryl-Arginine -> arginine + serine + threonine  (cytosol)

196. Hydrolysis of ThrThrArg
   2 H2O + Threonyl-Threonyl-Arginine -> arginine + 2 threonine  (cytosol)

197. Hydrolysis of ThrTyrMet
   2 H2O + Threonyl-Tyrosyl-Methionine -> methionine + threonine + tyrosine  (cytosol)

198. Hydrolysis of TrpAlaPro
   2 H2O + Tryptophanyl-Alanyl-Proline -> alanine + proline + tryptophan  (cytosol)

199. Hydrolysis of TrpArgAla
   2 H2O + Tryptophanyl-Arginyl-Alanine -> alanine + arginine + tryptophan  (cytosol)

200. Hydrolysis of TrpAspAsp
   2 H2O + Tryptophanyl-Aspartyl-Aspartate -> 2 aspartate + tryptophan  (cytosol)

201. Hydrolysis of TrpGlnGln
   2 H2O + Tryptophanyl-Glutaminyl-Glutamine -> 2 glutamine + tryptophan  (cytosol)

202. Hydrolysis of TrpGluGly
   2 H2O + Tryptophanyl-Glutamyl-Glycine -> glutamate + glycine + tryptophan  (cytosol)

203. Hydrolysis of TrpGluLeu
   2 H2O + Tryptophanyl-Glutamyl-Leucine -> glutamate + leucine + tryptophan  (cytosol)

204. Hydrolysis of TrpGluPro
   2 H2O + Tryptophanyl-Glutamyl-Proline -> glutamate + proline + tryptophan  (cytosol)

205. Hydrolysis of TrpGluTyr
   2 H2O + Tryptophanyl-Glutamyl-Tyrosine -> glutamate + tryptophan + tyrosine  (cytosol)

206. Hydrolysis of TrpGlyVal
   2 H2O + Tryptophanyl-Glycyl-Valine -> glycine + tryptophan + valine  (cytosol)

207. Hydrolysis of TrpHisMet
   2 H2O + Tryptophanyl-Histidyl-Methionine -> histidine + methionine + tryptophan  (cytosol)

208. Hydrolysis of TrpIleLys
   2 H2O + Tryptophanyl-Isoleucyl-Lysine -> isoleucine + lysine + tryptophan  (cytosol)

209. Hydrolysis of TrpIleTrp
   2 H2O + Tryptophanyl-Isoleucyl-Tryptophan -> isoleucine + 2 tryptophan  (cytosol)

210. Hydrolysis of TrpLeuVal
   2 H2O + Tryptophanyl-Leucyl-Valine -> leucine + tryptophan + valine  (cytosol)

211. Hydrolysis of TrpLys
   H2O + Tryptophanyl-Lysine -> lysine + tryptophan  (cytosol)

212. Hydrolysis of TrpMetArg
   2 H2O + Tryptophanyl-Methionyl-Arginine -> arginine + methionine + tryptophan  (cytosol)

213. Hydrolysis of TrpMetVal
   2 H2O + Tryptophanyl-Methionyl-Valine -> methionine + tryptophan + valine  (cytosol)

214. Hydrolysis of TrpPhe
   H2O + Tryptophanyl-Phenylalanine -> phenylalanine + tryptophan  (cytosol)

215. Hydrolysis of TrpProLeu
   2 H2O + Tryptophanyl-Prolyl-Leucine -> leucine + proline + tryptophan  (cytosol)

216. Hydrolysis of TrpProVal
   2 H2O + Tryptophanyl-Prolyl-Valine -> proline + tryptophan + valine  (cytosol)

217. Hydrolysis of TrpSerTyr
   2 H2O + Tryptophanyl-Seryl-Tyrosine -> serine + tryptophan + tyrosine  (cytosol)

218. Hydrolysis of TrpThrGlu
   2 H2O + Tryptophanyl-Threonyl-Glutamate -> glutamate + threonine + tryptophan  (cytosol)

219. Hydrolysis of TrpThrIle
   2 H2O + Tryptophanyl-Threonyl-Isoleucine -> isoleucine + threonine + tryptophan  (cytosol)

220. Hydrolysis of TrpThrTyr
   2 H2O + Tryptophanyl-Threonyl-Tyrosine -> threonine + tryptophan + tyrosine  (cytosol)

221. Hydrolysis of TrpTyrGln
   2 H2O + Tryptophanyl-Tyrosyl-Glutamine -> glutamine + tryptophan + tyrosine  (cytosol)

222. Hydrolysis of TrpTyrTyr
   2 H2O + Tryptophanyl-Tyrosyl-Tyrosine -> tryptophan + 2 tyrosine  (cytosol)

223. Hydrolysis of TrpValAsp
   2 H2O + Tryptophanyl-Valyl-Aspartate -> aspartate + tryptophan + valine  (cytosol)

224. Hydrolysis of TyrAla
   H2O + Tyrosyl-Alanine -> alanine + tyrosine  (cytosol)

225. Hydrolysis of TyrAlaPhe
   2 H2O + Tyrosyl-Alaninyl-Phenylalanine -> alanine + phenylalanine + tyrosine  (cytosol)

226. Hydrolysis of TyrArgGlu
   2 H2O + Tyrosyl-Arginyl-Glutamate -> arginine + glutamate + tyrosine  (cytosol)

227. Hydrolysis of TyrArgSer
   2 H2O + Tyrosyl-Arginyl-Serine -> arginine + serine + tyrosine  (cytosol)

228. Hydrolysis of TyrAspArg
   2 H2O + Tyrosyl-Aspartyl-Arginine -> arginine + aspartate + tyrosine  (cytosol)

229. Hydrolysis of TyrCysGly
   2 H2O + Tyrosyl-Cysteinyl-Glycine -> cysteine + glycine + tyrosine  (cytosol)

230. Hydrolysis of TyrCysThr
   2 H2O + Tyrosyl-Cysteinyl-Threonine -> cysteine + threonine + tyrosine  (cytosol)

231. Hydrolysis of TyrGlu
   H2O + Tyrosyl-Glutamate -> glutamate + tyrosine  (cytosol)

232. Hydrolysis of TyrLeuArg
   2 H2O + Tyrosyl-Leucyl-Arginine -> arginine + leucine + tyrosine  (cytosol)

233. Hydrolysis of TyrPheTyr
   2 H2O + Tyrosyl-Phenylalanyl-Tyrosine -> phenylalanine + 2 tyrosine  (cytosol)

234. Hydrolysis of TyrThr
   H2O + Tyrosyl-Threonine -> threonine + tyrosine  (cytosol)

235. Hydrolysis of TyrTrpPhe
   2 H2O + Tyrosyl-Tryptophanyl-Phenylalanine -> phenylalanine + tryptophan + tyrosine  (cytosol)

236. Hydrolysis of TyrTyr
   H2O + Tyrosyl-Tyrosine -> 2 tyrosine  (cytosol)

237. Hydrolysis of TyrValMet
   2 H2O + Tyrosyl-Valyl-Methionine -> methionine + tyrosine + valine  (cytosol)

238. Hydrolysis of ValArgGly
   2 H2O + Valyl-Arginyl-Glycine -> arginine + glycine + valine  (cytosol)

239. Hydrolysis of ValHisAsn
   2 H2O + Valyl-Histidyl-Asparagine -> asparagine + histidine + valine  (cytosol)

240. Hydrolysis of ValLeuPhe
   2 H2O + Valyl-Leucyl-Phenylalanine -> leucine + phenylalanine + valine  (cytosol)

241. Hydrolysis of ValLysTyr
   2 H2O + Valyl-Lysyl-Tyrosine -> lysine + tyrosine + valine  (cytosol)

242. Hydrolysis of ValPheArg
   2 H2O + Valyl-Phenylalanyl-Arginine -> arginine + phenylalanine + valine  (cytosol)

243. Hydrolysis of ValProTrp
   2 H2O + Valyl-Prolyl-Tryptophan -> proline + tryptophan + valine  (cytosol)

244. Hydrolysis of ValSerArg
   2 H2O + Valyl-Seryl-Arginine -> arginine + serine + valine  (cytosol)

245. Hydrolysis of ValTrpPhe
   2 H2O + Valyl-Tryptophanyl-Phenylalanine -> phenylalanine + tryptophan + valine  (cytosol)

246. Hydrolysis of ValTrpVal
   2 H2O + Valyl-Tryptophanyl-Valine -> tryptophan + 2 valine  (cytosol)

247. Hydrolysis of ValVal
   H2O + Valyl-Valine -> 2 valine  (cytosol)

248. Hydrolysis of TrpGlyAsp
   2 H2O + Tryptophanyl-Glycyl-Aspartate -> aspartate + glycine + tryptophan  (cytosol)

249. Hydrolysis of Glycylleucine, EC 3.4.13.-
   H2O + Glycylleucine -> glycine + leucine  (cytosol)
   Genes: DPEP1 or CNDP2
   Evidence: PMID 4074331, 964683

250. Hydrolysis of Glycylphenylalanine
   H2O + Glycyl-Phenylalanine -> glycine + phenylalanine  (cytosol)
   Note: most probable reaction. added during gap filling.

251. Hydrolysis of Prolylglycine, EC 3.4.13.9
   H2O + Glycylproline -> glycine + proline  (cytosol)
   Genes: PEPD
   Evidence: PMID 14580160, 2317925, 18340504, 5817414

Subsystem: Peptide metabolism